Reactions with no subsystem in an organism or community that the file does not name (part 1 of 4)
Subsystem of allOutput (diCenzo-GC/S_meliloti_pSymA_swapping), a genome-scale metabolic model of an organism or community that the file does not name. It holds 452 reactions and 316 genes.

- D-mannose-6-phosphate <-> D-fructose-6-phosphate in the cytosol. D-Mannose-6-phosphate ketol-isomerase (EC 5.3.1.8), encoded by Annotated_BL225C.CDS.9943.
- D-Fructose + ATP <-> ADP + D-fructose-6-phosphate in the cytosol. ATP:D-fructose 6-phosphotransferase (EC 2.7.1.1, 2.7.1.4), encoded by Annotated_BL225C.CDS.7262 or Annotated_BL225C.CDS.10412 or Annotated_BL225C.CDS.12446 or Annotated_BL225C.CDS.7265.
- PPi + D-fructose-6-phosphate <-> H+ + Phosphate + D-fructose-1,6-bisphosphate in the cytosol. Pyrophosphate:D-fructose-6-phosphate 1-phosphotransferase (EC 2.7.1.90), encoded by Annotated_BL225C.CDS.9145.
- D-glucose-6-phosphate <-> D-fructose-6-phosphate in the cytosol. D-Glucose-6-phosphate ketol-isomerase (EC 5.3.1.9), encoded by Annotated_BL225C.CDS.9514.
- H2O + LACT <-> D-Glucose + Galactose in the cytosol. Lactose galactohydrolase (EC 3.2.1.108, 3.2.1.23), encoded by Annotated_BL225C.CDS.13372.
- D-Glucose <-> D-Fructose in the cytosol. xylose isomerase (EC 5.3.1.5), encoded by Annotated_BL225C.CDS.9856.
- H2O + Lactulose <-> D-Fructose + Galactose in the cytosol. Lactulose galactohydrolase (EC 3.2.1.108, 3.2.1.23), encoded by Annotated_BL225C.CDS.13372.
- D-Psicose <-> D-Fructose in the cytosol. Psicose isomerase, encoded by Annotated_BL225C.CDS.12910.
- H2O + Methyl beta-D-galactoside <-> Galactose + Methane in the cytosol. Methyl beta D galactoside galactohydrolase (EC 3.2.1.108, 3.2.1.23), encoded by Annotated_BL225C.CDS.13372.
- ATP + Phycite <-> ADP + D-Erythritol 4-phosphate in the cytosol. ATP:erythritol 4-phosphotransferase (EC 2.7.1.27), encoded by Annotated_BL225C.CDS.9191.
- NAD + D-Erythritol 4-phosphate <-> NADH + H+ + D-Erythrulose in the cytosol. Erythritol 4-phosphate dehydrogenase, encoded by Annotated_BL225C.CDS.9188.
- NAD + D-Erythrulose <-> NADH + H+ + cpdERYI3 in the cytosol. D-erythrulose-1-P dehydrogenase, encoded by Annotated_BL225C.CDS.9184.
- NAD + cpdERYI3 <-> NADH + H+ + cpdERYI4 in the cytosol. 3-keto-erythrose-4-phosphate dehydrogenase, encoded by unknown gene.
- cpdERYI4 <-> CO2 + Glycerone-phosphate in the cytosol. 3-keto-erythronate-4-phosphate decarboxylase, encoded by unknown gene.
- H2O + Glycerone-phosphate -> H+ + Phosphate + Glycerone in the cytosol. Glycerone phosphate phosphohydrolase (alkaline optimum) (EC 3.1.3.1, 3.1.3.2), encoded by (Annotated_BL225C.CDS.8025 or Annotated_BL225C.CDS.9946) or (Annotated_BL225C.CDS.12810 or Annotated_BL225C.CDS.6990).
- ATP + Ribitol <-> ADP + cpdADO1P in the cytosol. ATP:adonitol 1-phosphotransferase (EC 2.7.1.27), encoded by Annotated_BL225C.CDS.9191.
- NAD + cpdADO1P <-> NADH + H+ + cpdXYL1P in the cytosol. Adonitol 1-phosphate dehydrogenase, encoded by Annotated_BL225C.CDS.9190.
- cpdXYL1P <-> cpdRIB1P in the cytosol. L-xylulose 1-phosphate aldolase, encoded by Annotated_BL225C.CDS.9191.
- H2O + cpdARA1P <-> H+ + ADP + cpdRIB1P in the cytosol. Adonitol 1-phosphate dehydrogenase, encoded by Annotated_BL225C.CDS.9190.
- cpdRIB1P <-> Phosphate + D-Ribulose in the cytosol. D-ribulose 1-phosphate phosphatase, encoded by Annotated_BL225C.CDS.9185.
- ATP + L-Lyxitol <-> ADP + cpdARA1P in the cytosol. ATP:L-arabitol 1-phosphotransferase (EC 2.7.1.27), encoded by Annotated_BL225C.CDS.9191.
- Succinylbenzoyl-CoA -> CoA + 1-4-Dihydroxy-2-naphthoate in the cytosol. O-Succinylbenzoyl-CoA 1,4-dihydroxy-2-naphthoate-lyase (EC 4.1.3.36), encoded by unknown gene.
- Isopentenyldiphosphate + all-trans-Hexaprenyl diphosphate -> PPi + all-trans-Heptaprenyl diphosphate in the cytosol. trans-hexaprenyltranstransferase (EC 2.5.1.-, 2.5.1.30), encoded by unknown gene.
- Isopentenyldiphosphate + all-trans-Heptaprenyl diphosphate -> PPi + Farnesylfarnesylgeraniol in the cytosol. rxn12008 (EC 2.5.1.-), encoded by unknown gene.
- H+ + Isochorismate + 2-Oxoglutarate -> Pyruvate + CO2 + SHCHC in the cytosol. isochorismate:2-oxoglutarate:cyclodienyltransferase(decarboxylating, (EC 2.5.1.64, 4.1.1.71, 4.1.3.-), encoded by unknown gene.
- TPP + ALCTT <-> Pyruvate + 2-Hydroxyethyl-ThPP in the cytosol. 2-Acetolactate pyruvate-lyase (carboxylating) (EC 2.2.1.6), encoded by Annotated_BL225C.CDS.9066 and Annotated_BL225C.CDS.9065.
- FAD + H2O + D-Alanine <-> FADH2 + Pyruvate + NH3 in the cytosol. D-Amino acid dehydrogenase (EC 1.4.99.1), encoded by Annotated_BL225C.CDS.7497 or Annotated_BL225C.CDS.9893.
- 2-Hydroxyethyl-ThPP + 2-Oxobutyrate <-> TPP + 2-Aceto-2-hydroxybutanoate in the cytosol. (S)-2-Aceto-2-hydroxybutanoate pyruvate-lyase (carboxylating) (EC 2.2.1.6), encoded by Annotated_BL225C.CDS.9066 and Annotated_BL225C.CDS.9065.
- 0.0001 CoA + 0.0001 NADH + 0.0001 NAD + 0.0001 NADP + 0.0001 NADPH + 0.0001 Pyridoxal phosphate + 0.0001 Mg + 0.0001 fe3 + 0.0001 Fe2+ + 0.0001 K+ + 0.0001 Zn2+ + 0.017751 Peptidoglycan polymer (n subunits) + 0.0001 Ubiquinone-8 + 0.0001 GSH + 5.2742e-05 Spermidine + 0.0001 Mn2+ + 0.0001 Tetrahydrofolate + 0.0001 FAD + 0.0001 FADH2 + 0.0001 TPP + 0.012899 Phosphatidylglycerol dioctadec-11-enoyl + 0.0001 5-10-Methylenetetrahydrofolate + 0.00026356 Putrescine + 0.0001 PAN + 0.02467 Glycogen + 0.0001 Calomide + 0.0001 Co2+ + 0.0001 Folate + 0.0033073 1,2-Diacyl-sn-glycerol dioctadec-11-enoyl + 0.0001 Riboflavin + 0.043525 phosphatidylethanolamine dioctadec-11-enoyl + 0.0001 Na+ + 0.0001 BIOT + 0.0001 Holo-[carboxylase] + 0.0001 Oxidized glutathione + 0.0001 Ca2+ + 0.0071853 core oligosaccharide lipid A + 0.0027253 cardiolipin tetraoctadec-11-enoyl + 0.097369 Lecithin + 0.0033778 cpdOL + 1.0222 Poly-beta-hydroxybutyrate + 0.024919 cpdEPSLn + 0.0062297 cpdEPSHn + 0.00090612 DNA + 0.0022966 RNA + 0.00045458 Protein -> 0.017751 Peptidoglycan polymer (n-1 subunits) + 0.02467 glycogen(n-1) + Biomass + 1.0222 ((R)-3-Hydroxybutanoyl)(n-2) + 0.024919 cpdEPSLn1 + 0.0062297 cpdEPSHn1 in the cytosol. Bulk soil biomass reaction, no gene assigned.
- ((R)-3-Hydroxybutanoyl)(n-2) + 2 (R)-3-Hydroxybutanoyl-CoA <-> 2 CoA + Poly-beta-hydroxybutyrate in the cytosol. poly-beta-hydroxybutyrate synthesis (EC 2.3.1.-), encoded by Annotated_BL225C.CDS.8612.
- 0.017751 Peptidoglycan polymer (n subunits) + 5.2742e-05 Spermidine + 0.012899 Phosphatidylglycerol dioctadec-11-enoyl + 0.00026356 Putrescine + 0.02467 Glycogen + 0.0033073 1,2-Diacyl-sn-glycerol dioctadec-11-enoyl + 0.043525 phosphatidylethanolamine dioctadec-11-enoyl + 0.0071853 core oligosaccharide lipid A + 0.0027253 cardiolipin tetraoctadec-11-enoyl + 0.097369 Lecithin + 0.0033778 cpdOL + 1.0222 Poly-beta-hydroxybutyrate + 0.049837 cpdEPSLn + 0.012459 cpdEPSHn + 0.00090612 DNA + 0.0022966 RNA + 0.00045458 Protein + 0.0008927 cpdNodF -> 0.017751 Peptidoglycan polymer (n-1 subunits) + 0.02467 glycogen(n-1) + Biomass + 1.0222 ((R)-3-Hydroxybutanoyl)(n-2) + 0.049837 cpdEPSLn1 + 0.012459 cpdEPSHn1 in the cytosol. Rhizosphere soil biomass reaction, no gene assigned.
- Glycogen + H+ + Phosphate <-> glycogen(n-1) + Glucose-1-phosphate in the cytosol. cpd00155 phosphorylase, encoded by Annotated_BL225C.CDS.9805.
- glycogen(n-1) + ADPglucose <-> Glycogen + ADP in the cytosol. glycogen synthase (ADPGlc) (EC 2.4.1.21), encoded by Annotated_BL225C.CDS.9808 or Annotated_BL225C.CDS.13524.
- Glycogen [cytosol] + 3 H+ [cytosol] + L-Arginine [cytosol] + L-Alanine [cytosol] + L-Aspartate [cytosol] + Palmitate [cytosol] + 0.01 cpdSymCoF [cytosol] + cpdFixed [cytosol] -> L-Alanine [extracellular space] + cpdFixed [extracellular space] + glycogen(n-1) [cytosol] + L-Aspartate [extracellular space]. Nitrogen fixing symbiosis reaction, no gene assigned.
- Peptidoglycan polymer (n-1 subunits) + Undecaprenyl-diphospho-N-acetylmuramoyl--N-acetylglucosamine-L-ala-D-glu-meso-2-6-diaminopimeloyl-D-ala-D-ala <-> Peptidoglycan polymer (n subunits) + Bactoprenyl diphosphate in the cytosol. Peptidoglycan subunit synthesis, encoded by Annotated_BL225C.CDS.10422 or Annotated_BL225C.CDS.10665 or Annotated_BL225C.CDS.7768 or Annotated_BL225C.CDS.10860 or Annotated_BL225C.CDS.8095 or Annotated_BL225C.CDS.12591.
- cpdEPSHn1 + cpdEPSi11 -> cpdEPSHn + Bactoprenyl diphosphate in the cytosol. HMW Succinoglycan biosynthesis, encoded by Annotated_BL225C.CDS.12314 and Annotated_BL225C.CDS.12331.
- cpdEPSHn + cpdEPSLn1 -> cpdEPSLn + cpdEPSHn1 in the cytosol. HMW Succinoglycan cleavage, encoded by Annotated_BL225C.CDS.12320 or Annotated_BL225C.CDS.12342.
- cpdEPSLn1 + cpdEPSi11 -> cpdEPSLn + Bactoprenyl diphosphate in the cytosol. LMW Succinoglycan biosynthesis, encoded by Annotated_BL225C.CDS.12314 and Annotated_BL225C.CDS.12324.
- 100 H2O + 100 ATP + 31.05 dGTP + 18.95 TTP + 18.95 dATP + 31.05 dCTP -> DNA + 100 PPi + 100 H+ + 100 Phosphate + 100 ADP in the cytosol. DNA synthesis, encoded by Annotated_BL225C.CDS.8368 and Annotated_BL225C.CDS.10254 and Annotated_BL225C.CDS.9278 and unknown genes and Annotated_BL225C.CDS.10234 and (Annotated_BL225C.CDS.10075 or Annotated_BL225C.CDS.11588 or Annotated_BL225C.CDS.8055) and (Annotated_BL225C.CDS.7689 or Annotated_BL225C.CDS.8028) and Annotated_BL225C.CDS.8366 and Annotated_BL225C.CDS.8299 and unknown gene and (Annotated_BL225C.CDS.9707 or Annotated_BL225C.CDS.8795) and Annotated_BL225C.CDS.1244 and Annotated_BL225C.CDS.8202 and Annotated_BL225C.CDS.8066 and (Annotated_BL225C.CDS.7951 or Annotated_BL225C.CDS.7149) and Annotated_BL225C.CDS.10471 and Annotated_BL225C.CDS.9098 and Annotated_BL225C.CDS.10576 and Annotated_BL225C.CDS.10000 and unknown gene and Annotated_BL225C.CDS.9118 and Annotated_BL225C.CDS.7965.
- ATP + 1,2-Diacyl-sn-glycerol didodecanoyl <-> ADP + 1,2-didodecanoyl-sn-glycerol 3-phosphate in the cytosol. diacylglycerol kinase (n-C12:0) (EC 2.7.1.107), encoded by Annotated_BL225C.CDS.8767.
- 1,2-didodecanoyl-sn-glycerol 3-phosphate + CTP <-> PPi + CDP-1,2-didodecanoylglycerol in the cytosol. CDP-diacylglycerol synthetase (n-C12:0) (EC 2.7.7.41), encoded by Annotated_BL225C.CDS.7272 or Annotated_BL225C.CDS.8272.
- Glycerol-3-phosphate + CDP-1,2-didodecanoylglycerol <-> CMP + Phosphatidylglycerophosphate didodecanoyl in the cytosol. Phosphatidylglycerol synthase (n-C12:0) (EC 2.7.8.5), encoded by Annotated_BL225C.CDS.7270 or Annotated_BL225C.CDS.7936.
- H2O + Phosphatidylglycerophosphate didodecanoyl -> H+ + Phosphate + Phosphatidylglycerol didodecanoyl in the cytosol. phosphatidylglycerol phosphate phosphatase (n-C14:0) (EC 3.1.3.27), encoded by Annotated_BL225C.CDS.10213.
- L-Serine + CDP-1,2-didodecanoylglycerol -> H+ + CMP + phosphatidylserine didodecanoyl in the cytosol. Phosphatidylserine syntase (n-C12:0) (EC 2.7.8.8), encoded by Annotated_BL225C.CDS.7888 or (Annotated_BL225C.CDS.4598).
- 2 H+ + phosphatidylserine didodecanoyl <-> CO2 + phosphatidylethanolamine didodecanoyl in the cytosol. Phosphatidylserine decarboxylase (n-C12:0) (EC 4.1.1.65), encoded by Annotated_BL225C.CDS.7887.
- ATP + 1,2-Diacyl-sn-glycerol ditetradecanoyl <-> ADP + 1,2-ditetradecanoyl-sn-glycerol 3-phosphate in the cytosol. diacylglycerol kinase (n-C14:0) (EC 2.7.1.107), encoded by Annotated_BL225C.CDS.8767.
- Myristoyl-ACP + 1-tetradecanoyl-sn-glycerol 3-phosphate <-> ACP + 1,2-ditetradecanoyl-sn-glycerol 3-phosphate in the cytosol. 1-tetradecanoyl-sn-glycerol 3-phosphate O-acyltransferase (n-C14:0) (EC 2.3.1.51), encoded by Annotated_BL225C.CDS.7271 or Annotated_BL225C.CDS.7185.
- tetradecenoate + H+ + ATP + ACP -> PPi + AMP + Tetradecenoyl-ACP in the cytosol. acyl-[acyl-carrier-protein] synthetase  (n-C14:1) (EC 6.2.1.20), encoded by unknown gene.
- H+ + Malonyl-acyl-carrierprotein- + Tetradecenoyl-ACP -> CO2 + ACP + 3-oxo-cis-palm-9-eoyl-[acyl-carrier protein] in the cytosol. 3-oxoacyl-[acyl-carrier-protein] synthase (n-C16:1) (EC 2.3.1.41), encoded by Annotated_BL225C.CDS.11559 and Annotated_BL225C.CDS.11558.
- H+ + ATP + ACP + octadecenoate <-> PPi + AMP + Octadecenoyl-ACP in the cytosol. acyl-[acyl-carrier-protein] synthetase  (n-C18:1) (EC 6.2.1.20), encoded by unknown gene.
- Octadecenoyl-ACP + 1-octadec-11-enoyl-sn-glycerol 3-phosphate -> ACP + 1,2-dioctadec-11-enoyl-sn-glycerol 3-phosphate in the cytosol. 1-octadec-7-enoyl-sn-glycerol 3-phosphate O-acyltransferase (n-C18:1) (EC 2.3.1.51), encoded by Annotated_BL225C.CDS.7271 or Annotated_BL225C.CDS.7185.
- 16 NADP + 8 H2O + 7 CO2 + 7 ACP + Octadecanoyl-ACP -> 16 NADPH + 23 H+ + 7 Malonyl-acyl-carrierprotein- + Acetoacetyl-ACP in the cytosol. C180SN, encoded by unknown gene.
- H+ + Malonyl-acyl-carrierprotein- + 2-methylbutyryl-ACP -> CO2 + ACP + 4-methyl-3-oxo-hexanoyl-ACP in the cytosol. 4-methyl-3-oxo-hexanoyl-ACP:malonyl-[acyl-carrier-protein] C-acyltransferase (decarboxylating) (EC 2.3.1.0), encoded by (Annotated_BL225C.CDS.7989 and (Annotated_BL225C.CDS.7910 or Annotated_BL225C.CDS.8884 or Annotated_BL225C.CDS.8885)) or Annotated_BL225C.CDS.10488.
- cpdNFIM1 + cpdNFIM6 <-> ACP + cpdNFIM7 in the cytosol. Nod factor acyltransferase, encoded by Annotated_BL225C.CDS.11573.
- 3-Hydroxyoctodecanoyl-ACP + Ornithine <-> ACP + cpdOLi in the cytosol. Lyso-ornithine lipid biosynthesis, encoded by Annotated_BL225C.CDS.7174.
- trans-Octodec-2-enoyl-ACP + cpdOLi <-> cpdOL + ACP in the cytosol. Ornithine lipid biosynthesis, encoded by Annotated_BL225C.CDS.7185.
- ACP + 2-Methylbutyryl-CoA -> CoA + 2-methylbutyryl-ACP in the cytosol. 2-methylbutanoyl-CoA:[acyl-carrier-protein] transferase (EC 2.3.1.0), encoded by Annotated_BL225C.CDS.7907.
- ACP + Isovaleryl-CoA -> CoA + isovaleryl-ACP in the cytosol. 3-methylbutanoyl-CoA:[acyl-carrier-protein] transferase (EC 2.3.1.0), encoded by unknown gene.
- H+ + Malonyl-acyl-carrierprotein- + isovaleryl-ACP -> CO2 + ACP + 5-methyl-3-oxo-hexanoyl-ACP in the cytosol. 3-methylbutanoyl-ACP:malonyl-[acyl-carrier-protein] C-acyltransferase (decarboxylating) (EC 2.3.1.0), encoded by (Annotated_BL225C.CDS.7989 and (Annotated_BL225C.CDS.7910 or Annotated_BL225C.CDS.8884 or Annotated_BL225C.CDS.8885)) or Annotated_BL225C.CDS.10488.
- Octadecanoyl-ACP + 1-octadecanoyl-sn-glycerol 3-phosphate <-> ACP + 1,2-dioctadecanoyl-sn-glycerol 3-phosphate in the cytosol. 1-octadecanoyl-sn-glycerol 3-phosphate O-acyltransferase (n-C18:0) (EC 2.3.1.51), encoded by Annotated_BL225C.CDS.7271 or Annotated_BL225C.CDS.7185.
- ATP + 1,2-Diacyl-sn-glycerol dioctadecanoyl <-> ADP + 1,2-dioctadecanoyl-sn-glycerol 3-phosphate in the cytosol. diacylglycerol kinase (n-C18:0) (EC 2.7.1.107), encoded by Annotated_BL225C.CDS.8767.
- 1,2-dioctadecanoyl-sn-glycerol 3-phosphate + CTP <-> PPi + CDP-1,2-dioctadecanoylglycerol in the cytosol. CDP-diacylglycerol synthetase (n-C18:0) (EC 2.7.7.41), encoded by Annotated_BL225C.CDS.7272 or Annotated_BL225C.CDS.8272.
- Glycerol-3-phosphate + CDP-1,2-dioctadecanoylglycerol <-> CMP + Phosphatidylglycerophosphate dioctadecanoyl in the cytosol. Phosphatidylglycerol synthase (n-C18:0) (EC 2.7.8.5), encoded by Annotated_BL225C.CDS.7270 or Annotated_BL225C.CDS.7936.
- H2O + Phosphatidylglycerophosphate dioctadecanoyl -> H+ + Phosphate + Phosphatidylglycerol dioctadecanoyl in the cytosol. phosphatidylglycerol phosphate phosphatase (n-C18:0) (EC 3.1.3.27), encoded by Annotated_BL225C.CDS.10213.
- 2 Phosphatidylglycerol dioctadecanoyl <-> Glycerol + Stearoylcardiolipin (B. subtilis) in the cytosol. stearoyl-cardiolipin synthase, encoded by (Annotated_BL225C.CDS.8292 or Annotated_BL225C.CDS.8020) or (Annotated_BL225C.CDS.948).
- 2 Phosphatidylglycerol dioctadec-11-enoyl <-> cardiolipin tetraoctadec-11-enoyl + Glycerol in the cytosol. cardiolipin synthase (periplasmic, n-C18:1), encoded by Annotated_BL225C.CDS.8292.
- 2 Phosphatidylglycerol dihexadecanoyl <-> Glycerol + Palmitoylcardiolipin (B. subtilis) in the cytosol. palmitoyl-cardiolipin synthase, encoded by (Annotated_BL225C.CDS.8292 or Annotated_BL225C.CDS.8020) or (Annotated_BL225C.CDS.948).
- 2 Phosphatidylglycerol ditetradecanoyl <-> Glycerol + Myristoylcardiolipin (B. subtilis) in the cytosol. myristoyl-cardiolipin synthase, encoded by (Annotated_BL225C.CDS.8292 or Annotated_BL225C.CDS.8020) or (Annotated_BL225C.CDS.948).
- 2 Diisoheptadecanoylphosphatidylglycerol <-> Glycerol + Isoheptadecanoylcardiolipin (B. subtilis) in the cytosol. isoheptadecanoyl-cardiolipin synthase, encoded by (Annotated_BL225C.CDS.8292 or Annotated_BL225C.CDS.8020) or (Annotated_BL225C.CDS.948).
- 2 Dianteisoheptadecanoylphosphatidylglycerol <-> Glycerol + Anteisoheptadecanoylcardiolipin (B. subtilis) in the cytosol. anteisoheptadecanoyl-cardiolipin synthase, encoded by (Annotated_BL225C.CDS.8292 or Annotated_BL225C.CDS.8020) or (Annotated_BL225C.CDS.948).
- 2 Diisotetradecanoylphosphatidylglycerol <-> Glycerol + Isotetradecanoylcardiolipin (B. subtilis) in the cytosol. isotetradecanoyl-cardiolipin synthase, encoded by (Annotated_BL225C.CDS.8292 or Annotated_BL225C.CDS.8020) or (Annotated_BL225C.CDS.948).
- 2 Diisopentadecanoylphosphatidylglycerol <-> Glycerol + Isopentadecanoylcardiolipin (B. subtilis) in the cytosol. isopentadecanoyl-cardiolipin synthase, encoded by (Annotated_BL225C.CDS.8292 or Annotated_BL225C.CDS.8020) or (Annotated_BL225C.CDS.948).
- 2 Dianteisopentadecanoylphosphatidylglycerol <-> Glycerol + Anteisopentadecanoylcardiolipin (B. subtilis) in the cytosol. anteisopentadecanoyl-cardiolipin synthase, encoded by (Annotated_BL225C.CDS.8292 or Annotated_BL225C.CDS.8020) or (Annotated_BL225C.CDS.948).
- 2 Diisohexadecanoylphosphatidylglycerol <-> Glycerol + Isohexadecanoylcardiolipin (B. subtilis) in the cytosol. isohexadecanoyl-cardiolipin synthase, encoded by (Annotated_BL225C.CDS.8292 or Annotated_BL225C.CDS.8020) or (Annotated_BL225C.CDS.948).
- L-Serine + CDP-1,2-dioctadecanoylglycerol -> H+ + CMP + phosphatidylserine dioctadecanoyl in the cytosol. Phosphatidylserine syntase (n-C18:0) (EC 2.7.8.8), encoded by Annotated_BL225C.CDS.7888 or (Annotated_BL225C.CDS.4598).
- 2 H+ + phosphatidylserine dioctadecanoyl <-> CO2 + phosphatidylethanolamine dioctadecanoyl in the cytosol. Phosphatidylserine decarboxylase (n-C18:0) (EC 4.1.1.65), encoded by Annotated_BL225C.CDS.7887.
- NADPH + H+ + 5-methyl-3-oxo-hexanoyl-ACP <-> NADP + 5-methyl-3-hydroxy-hexanoyl-ACP in the cytosol. 5-methyl-3-oxo-hexanoyl-ACP:NADP+ oxidoreductase (EC 1.1.1.0), encoded by (Annotated_BL225C.CDS.9974 or Annotated_BL225C.CDS.7476 or Annotated_BL225C.CDS.8579 or Annotated_BL225C.CDS.12239 or Annotated_BL225C.CDS.11895 or Annotated_BL225C.CDS.11781 or Annotated_BL225C.CDS.9510 or Annotated_BL225C.CDS.10534 or Annotated_BL225C.CDS.10604 or Annotated_BL225C.CDS.8758 or Annotated_BL225C.CDS.9282 or Annotated_BL225C.CDS.7908 or Annotated_BL225C.CDS.10198 or Annotated_BL225C.CDS.9513 or Annotated_BL225C.CDS.13631 or Annotated_BL225C.CDS.11763 or Annotated_BL225C.CDS.13170 or Annotated_BL225C.CDS.9484 or Annotated_BL225C.CDS.11895 or Annotated_BL225C.CDS.8583 or Annotated_BL225C.CDS.7583) or (Annotated_BL225C.CDS.10952 or Annotated_BL225C.CDS.11645 or Annotated_BL225C.CDS.3958).
- 5-methyl-3-hydroxy-hexanoyl-ACP <-> H2O + 5-methyl-trans-hex-2-enoyl-ACP in the cytosol. 5-methyl-3-hydroxy-hexanoyl-ACP hydro-lyase (EC 4.2.1.0), encoded by Annotated_BL225C.CDS.8276 or Annotated_BL225C.CDS.8886.
- NADPH + H+ + 5-methyl-trans-hex-2-enoyl-ACP -> NADP + 5-methyl-hexanoyl-ACP in the cytosol. 5-methyl-trans-hex-2-enoyl-ACP:NADP+ oxidoreductase (A-specific) (EC 1.3.1.0), encoded by Annotated_BL225C.CDS.12904.
- H+ + Malonyl-acyl-carrierprotein- + 5-methyl-hexanoyl-ACP -> CO2 + ACP + 7-methyl-3-oxo-octanoyl-ACP in the cytosol. 5-methyl-hexanoyl-ACP:malonyl-[acyl-carrier-protein] C-acyltransferase (decarboxylating) (EC 2.3.1.0), encoded by (Annotated_BL225C.CDS.7989 and (Annotated_BL225C.CDS.7910 or Annotated_BL225C.CDS.8884 or Annotated_BL225C.CDS.8885)) or Annotated_BL225C.CDS.10488.
- NADPH + H+ + 7-methyl-3-oxo-octanoyl-ACP <-> NADP + 7-methyl-3-hydroxy-octanoyl-ACP in the cytosol. 7-methyl-3-oxo-octanoyl-ACP:NADP+ oxidoreductase (EC 1.1.1.0), encoded by (Annotated_BL225C.CDS.9974 or Annotated_BL225C.CDS.7476 or Annotated_BL225C.CDS.8579 or Annotated_BL225C.CDS.12239 or Annotated_BL225C.CDS.11895 or Annotated_BL225C.CDS.11781 or Annotated_BL225C.CDS.9510 or Annotated_BL225C.CDS.10534 or Annotated_BL225C.CDS.10604 or Annotated_BL225C.CDS.8758 or Annotated_BL225C.CDS.9282 or Annotated_BL225C.CDS.7908 or Annotated_BL225C.CDS.10198 or Annotated_BL225C.CDS.9513 or Annotated_BL225C.CDS.13631 or Annotated_BL225C.CDS.11763 or Annotated_BL225C.CDS.13170 or Annotated_BL225C.CDS.9484 or Annotated_BL225C.CDS.11895 or Annotated_BL225C.CDS.8583 or Annotated_BL225C.CDS.7583) or (Annotated_BL225C.CDS.10952 or Annotated_BL225C.CDS.11645 or Annotated_BL225C.CDS.3958).
- 7-methyl-3-hydroxy-octanoyl-ACP <-> H2O + 7-methyl-trans-oct-2-enoyl-ACP in the cytosol. 7-methyl-3-hydroxy-octanoyl-ACP hydro-lyase (EC 4.2.1.0), encoded by Annotated_BL225C.CDS.8276 or Annotated_BL225C.CDS.8886.
- NADPH + H+ + 7-methyl-trans-oct-2-enoyl-ACP -> NADP + 7-methyl-octanoyl-ACP in the cytosol. 7-methyl-trans-oct-2-enoyl-ACP:NADP+ oxidoreductase (A-specific) (EC 1.3.1.0), encoded by Annotated_BL225C.CDS.12904.
- H+ + Malonyl-acyl-carrierprotein- + 7-methyl-octanoyl-ACP -> CO2 + ACP + 9-methyl-3-oxo-decanoyl-ACP in the cytosol. 7-methyl-octanoyl-ACP:malonyl-[acyl-carrier-protein] C-acyltransferase (decarboxylating) (EC 2.3.1.0), encoded by (Annotated_BL225C.CDS.7989 and (Annotated_BL225C.CDS.7910 or Annotated_BL225C.CDS.8884 or Annotated_BL225C.CDS.8885)) or Annotated_BL225C.CDS.10488.
- NADPH + H+ + 9-methyl-3-oxo-decanoyl-ACP <-> NADP + 9-methyl-3-hydroxy-decanoyl-ACP in the cytosol. 9-methyl-3-oxo-decanoyl-ACP:NADP+ oxidoreductase (EC 1.1.1.0), encoded by (Annotated_BL225C.CDS.9974 or Annotated_BL225C.CDS.7476 or Annotated_BL225C.CDS.8579 or Annotated_BL225C.CDS.12239 or Annotated_BL225C.CDS.11895 or Annotated_BL225C.CDS.11781 or Annotated_BL225C.CDS.9510 or Annotated_BL225C.CDS.10534 or Annotated_BL225C.CDS.10604 or Annotated_BL225C.CDS.8758 or Annotated_BL225C.CDS.9282 or Annotated_BL225C.CDS.7908 or Annotated_BL225C.CDS.10198 or Annotated_BL225C.CDS.9513 or Annotated_BL225C.CDS.13631 or Annotated_BL225C.CDS.11763 or Annotated_BL225C.CDS.13170 or Annotated_BL225C.CDS.9484 or Annotated_BL225C.CDS.11895 or Annotated_BL225C.CDS.8583 or Annotated_BL225C.CDS.7583) or (Annotated_BL225C.CDS.10952 or Annotated_BL225C.CDS.11645 or Annotated_BL225C.CDS.3958).
- 9-methyl-3-hydroxy-decanoyl-ACP <-> H2O + 9-methyl-trans-dec-2-enoyl-ACP in the cytosol. 9-methyl-3-hydroxy-decanoyl-ACP hydro-lyase (EC 4.2.1.0), encoded by Annotated_BL225C.CDS.8276 or Annotated_BL225C.CDS.8886.
- NADPH + H+ + 9-methyl-trans-dec-2-enoyl-ACP -> NADP + 9-methyl-decanoyl-ACP in the cytosol. 9-methyl-trans-dec-2-enoyl-ACP:NADP+ oxidoreductase (A-specific) (EC 1.3.1.0), encoded by Annotated_BL225C.CDS.12904.
- H+ + Malonyl-acyl-carrierprotein- + 9-methyl-decanoyl-ACP -> CO2 + ACP + 11-methyl-3-oxo-dodecanoyl-ACP in the cytosol. 9-methyl-decanoyl-ACP:malonyl-[acyl-carrier-protein] C-acyltransferase (decarboxylating) (EC 2.3.1.0), encoded by (Annotated_BL225C.CDS.7989 and (Annotated_BL225C.CDS.7910 or Annotated_BL225C.CDS.8884 or Annotated_BL225C.CDS.8885)) or Annotated_BL225C.CDS.10488.
- NADPH + H+ + 11-methyl-3-oxo-dodecanoyl-ACP <-> NADP + 11-methyl-3-hydroxy-dodecanoyl-ACP in the cytosol. 11-methyl-3-oxo-dodecanoyl-ACP:NADP+ oxidoreductase (EC 1.1.1.0), encoded by (Annotated_BL225C.CDS.9974 or Annotated_BL225C.CDS.7476 or Annotated_BL225C.CDS.8579 or Annotated_BL225C.CDS.12239 or Annotated_BL225C.CDS.11895 or Annotated_BL225C.CDS.11781 or Annotated_BL225C.CDS.9510 or Annotated_BL225C.CDS.10534 or Annotated_BL225C.CDS.10604 or Annotated_BL225C.CDS.8758 or Annotated_BL225C.CDS.9282 or Annotated_BL225C.CDS.7908 or Annotated_BL225C.CDS.10198 or Annotated_BL225C.CDS.9513 or Annotated_BL225C.CDS.13631 or Annotated_BL225C.CDS.11763 or Annotated_BL225C.CDS.13170 or Annotated_BL225C.CDS.9484 or Annotated_BL225C.CDS.11895 or Annotated_BL225C.CDS.8583 or Annotated_BL225C.CDS.7583) or (Annotated_BL225C.CDS.10952 or Annotated_BL225C.CDS.11645 or Annotated_BL225C.CDS.3958).
- 11-methyl-3-hydroxy-dodecanoyl-ACP <-> H2O + 11-methyl-trans-dodec-2-enoyl-ACP in the cytosol. 11-methyl-3-hydroxy-dodecanoyl-ACP hydro-lyase (EC 4.2.1.0), encoded by Annotated_BL225C.CDS.8276 or Annotated_BL225C.CDS.8886.
- NADPH + H+ + 11-methyl-trans-dodec-2-enoyl-ACP -> NADP + 11-methyl-dodecanoyl-ACP in the cytosol. 11-methyl-trans-dodec-2-enoyl-ACP:NADP+ oxidoreductase (A-specific) (EC 1.3.1.0), encoded by Annotated_BL225C.CDS.12904.
- H+ + Malonyl-acyl-carrierprotein- + 11-methyl-dodecanoyl-ACP -> CO2 + ACP + 13-methyl-3-oxo-tetra-decanoyl-ACP in the cytosol. 11-methyl-dodecanoyl-ACP:malonyl-[acyl-carrier-protein] C-acyltransferase (decarboxylating) (EC 2.3.1.0), encoded by (Annotated_BL225C.CDS.7989 and (Annotated_BL225C.CDS.7910 or Annotated_BL225C.CDS.8884 or Annotated_BL225C.CDS.8885)) or Annotated_BL225C.CDS.10488.
- NADPH + H+ + 13-methyl-3-oxo-tetra-decanoyl-ACP <-> NADP + 13-methyl-3-hydroxy-tetra-decanoyl-ACP in the cytosol. 13-methyl-3-oxo-tetra-decanoyl-ACP:NADP+ oxidoreductase (EC 1.1.1.0), encoded by (Annotated_BL225C.CDS.9974 or Annotated_BL225C.CDS.7476 or Annotated_BL225C.CDS.8579 or Annotated_BL225C.CDS.12239 or Annotated_BL225C.CDS.11895 or Annotated_BL225C.CDS.11781 or Annotated_BL225C.CDS.9510 or Annotated_BL225C.CDS.10534 or Annotated_BL225C.CDS.10604 or Annotated_BL225C.CDS.8758 or Annotated_BL225C.CDS.9282 or Annotated_BL225C.CDS.7908 or Annotated_BL225C.CDS.10198 or Annotated_BL225C.CDS.9513 or Annotated_BL225C.CDS.13631 or Annotated_BL225C.CDS.11763 or Annotated_BL225C.CDS.13170 or Annotated_BL225C.CDS.9484 or Annotated_BL225C.CDS.11895 or Annotated_BL225C.CDS.8583 or Annotated_BL225C.CDS.7583) or (Annotated_BL225C.CDS.10952 or Annotated_BL225C.CDS.11645 or Annotated_BL225C.CDS.3958).
- 13-methyl-3-hydroxy-tetra-decanoyl-ACP <-> H2O + 13-methyl-trans-tetra-dec-2-enoyl-ACP in the cytosol. 13-methyl-3-hydroxy-tetra-decanoyl-ACP hydro-lyase (EC 4.2.1.0), encoded by Annotated_BL225C.CDS.8276 or Annotated_BL225C.CDS.8886.
- NADPH + H+ + 13-methyl-trans-tetra-dec-2-enoyl-ACP -> NADP + 13-methyl-tetra-decanoyl-ACP in the cytosol. 13-methyl-trans-tetra-dec-2-enoyl-ACP:NADP+ oxidoreductase (A-specific) (EC 1.3.1.0), encoded by Annotated_BL225C.CDS.12904.
- H+ + Malonyl-acyl-carrierprotein- + 13-methyl-tetra-decanoyl-ACP -> CO2 + ACP + 15-methyl-3-oxo-hexa-decanoyl-ACP in the cytosol. 13-methyl-tetra-decanoyl-ACP:malonyl-[acyl-carrier-protein] C-acyltransferase (decarboxylating) (EC 2.3.1.0), encoded by (Annotated_BL225C.CDS.7989 and (Annotated_BL225C.CDS.7910 or Annotated_BL225C.CDS.8884 or Annotated_BL225C.CDS.8885)) or Annotated_BL225C.CDS.10488.
- NADPH + H+ + 15-methyl-3-oxo-hexa-decanoyl-ACP <-> NADP + 15-methyl-3-hydroxy-hexa-decanoyl-ACP in the cytosol. 15-methyl-3-oxo-hexa-decanoyl-ACP:NADP+ oxidoreductase (EC 1.1.1.0), encoded by (Annotated_BL225C.CDS.9974 or Annotated_BL225C.CDS.7476 or Annotated_BL225C.CDS.8579 or Annotated_BL225C.CDS.12239 or Annotated_BL225C.CDS.11895 or Annotated_BL225C.CDS.11781 or Annotated_BL225C.CDS.9510 or Annotated_BL225C.CDS.10534 or Annotated_BL225C.CDS.10604 or Annotated_BL225C.CDS.8758 or Annotated_BL225C.CDS.9282 or Annotated_BL225C.CDS.7908 or Annotated_BL225C.CDS.10198 or Annotated_BL225C.CDS.9513 or Annotated_BL225C.CDS.13631 or Annotated_BL225C.CDS.11763 or Annotated_BL225C.CDS.13170 or Annotated_BL225C.CDS.9484 or Annotated_BL225C.CDS.11895 or Annotated_BL225C.CDS.8583 or Annotated_BL225C.CDS.7583) or (Annotated_BL225C.CDS.10952 or Annotated_BL225C.CDS.11645 or Annotated_BL225C.CDS.3958).
- 15-methyl-3-hydroxy-hexa-decanoyl-ACP <-> H2O + 15-methyl-trans-hexa-dec-2-enoyl-ACP in the cytosol. 15-methyl-3-hydroxy-hexa-decanoyl-ACP hydro-lyase (EC 4.2.1.0), encoded by Annotated_BL225C.CDS.8276 or Annotated_BL225C.CDS.8886.
- NADPH + H+ + 15-methyl-trans-hexa-dec-2-enoyl-ACP -> NADP + 15-methyl-hexa-decanoyl-ACP in the cytosol. 15-methyl-trans-hexa-dec-2-enoyl-ACP:NADP+ oxidoreductase (A-specific) (EC 1.3.1.0), encoded by Annotated_BL225C.CDS.12904.
- CoA + 15-methyl-hexa-decanoyl-ACP -> ACP + fa11coa in the cytosol. 15-methyl-hexa-decanoyl-ACP:[acyl-carrier-protein] transferase (EC 2.3.1.0), encoded by unknown gene.
- Glycerol-3-phosphate + fa11coa -> CoA + 1-isoheptadecanoyl-sn-glycerol 3-phosphate in the cytosol. isoheptadecanoyl-glycerol-3-phosphate O-acyltransferase (EC 2.3.1.15), encoded by Annotated_BL225C.CDS.1000 and Annotated_BL225C.CDS.7988.
- fa11coa + 1-isoheptadecanoyl-sn-glycerol 3-phosphate -> CoA + 1,2-diisoheptadecanoyl-sn-glycerol 3-phosphate in the cytosol. isoheptadecanoyl-1-acylglycerol-3-phosphate O-acyltransferase (EC 2.3.1.51), encoded by Annotated_BL225C.CDS.7271 or Annotated_BL225C.CDS.7185.
- ATP + 1,2-Diisoheptadecanoyl-sn-glycerol <-> ADP + 1,2-diisoheptadecanoyl-sn-glycerol 3-phosphate in the cytosol. isoheptadecanoyl-Diacylglycerol kinase (EC 2.7.1.107), encoded by Annotated_BL225C.CDS.8767.
- 1,2-diisoheptadecanoyl-sn-glycerol 3-phosphate + CTP <-> PPi + CDP-1,2-diisoheptadecanoylglycerol in the cytosol. isoheptadecanoyl-phosphatidate cytidylyltransferase (EC 2.7.7.41), encoded by Annotated_BL225C.CDS.7272 or Annotated_BL225C.CDS.8272.
- L-Serine + CDP-1,2-diisoheptadecanoylglycerol -> H+ + CMP + Diisoheptadecanoylphosphatidylserine in the cytosol. isoheptadecanoyl-CDPdiacylglycerol-serine O-phosphatidyltransferase (EC 2.7.8.8), encoded by Annotated_BL225C.CDS.7888 or (Annotated_BL225C.CDS.4598).
- 2 H+ + Diisoheptadecanoylphosphatidylserine <-> CO2 + Diisoheptadecanoylphosphatidylethanolamine in the cytosol. isoheptadecanoyl-phosphatidylserine decarboxylase (EC 4.1.1.65), encoded by Annotated_BL225C.CDS.7887.
- Glycerol-3-phosphate + CDP-1,2-diisoheptadecanoylglycerol <-> CMP + Diisoheptadecanoylphosphatidylglycerophosphate in the cytosol. isoheptadecanoyl-CDPdiacylglycerol:sn-glycerol-3-phosphate 3-phosphatidyltransferase (EC 2.7.8.5), encoded by Annotated_BL225C.CDS.7270 or Annotated_BL225C.CDS.7936.
- H2O + Diisoheptadecanoylphosphatidylglycerophosphate -> H+ + Phosphate + Diisoheptadecanoylphosphatidylglycerol in the cytosol. isoheptadecanoyl-Phosphatidylglycerophosphate phosphohydrolase (EC 3.1.3.27), encoded by Annotated_BL225C.CDS.10213.
- NADH + H+ + 15-methyl-trans-hexa-dec-2-enoyl-ACP -> NAD + 15-methyl-hexa-decanoyl-ACP in the cytosol. 15-methyl-trans-hexa-dec-2-enoyl-ACP:NAD+ oxidoreductase (A-specific) (EC 1.3.1.0), encoded by (Annotated_BL225C.CDS.7655 or Annotated_BL225C.CDS.10487) or (Annotated_BL225C.CDS.11282).